One subsystem of Path2Models BMID000000142158, a genome-scale metabolic model of Meiothermus ruber (strain ATCC 35948 / DSM 1279 / VKM B-1258 / 21): 11 reactions and 18 genes.
The model assigns no subsystems; reactions are grouped by the KEGG pathway of their KEGG reaction, so a group may be only a fragment of its pathway. Arrows are two-way because the pipeline did not curate directions.

1. 2-Carboxy-2,5-dihydro-5-oxofuran-2-acetate lyase (decyclizing), EC 5.5.1.2
   H(+) + 3-carboxy-cis,cis-muconate(3-) <=> 2-(carboxylatomethyl)-5-oxo-2,5-dihydro-2-furoate(2-)  (intracellular)
   Genes: MetaCyc_GI6U_2742_MONOMER

2. 4-Carboxymuconolactone carboxy-lyase, EC 4.1.1.44
   H(+) + 2-(carboxylatomethyl)-5-oxo-2,5-dihydro-2-furoate(2-) <=> CO(2) + 5-oxo-4,5-dihydro-2-furylacetate  (intracellular)
   Genes: MetaCyc_GI6U_1286_MONOMER or MetaCyc_GI6U_2335_MONOMER or MetaCyc_GI6U_2739_MONOMER

3. 4-carboxymethylbut-3-en-4-olide enol-lactonohydrolase, EC 3.1.1.24
   H2O + 5-oxo-4,5-dihydro-2-furylacetate <=> H(+) + 3-oxoadipate  (intracellular)
   Genes: MetaCyc_GI6U_2738_MONOMER

4. 4-Oxalocrotonate carboxy-lyase, EC 4.1.1.77
   H(+) + (3E)-2-oxohex-3-enedioate <=> CO(2) + 2-Hydroxy-2,4-pentadienoate  (intracellular)

5. Protocatechuate:oxygen 3,4-oxidoreductase (decyclizing), EC 1.13.11.3
   2 H(+) + 3-carboxy-cis,cis-muconate(3-) <=> 3,4-dihydroxybenzoate + dioxygen  (intracellular)
   Genes: MetaCyc_GI6U_2740_MONOMER or MetaCyc_GI6U_2741_MONOMER

6. 4-hydroxybenzoate,NADPH:oxygen oxidoreductase (3-hydroxylating), EC 1.14.13.2, 1.14.13.33
   H2O + 3,4-dihydroxybenzoate + NADP(+) <=> H(+) + 4-hydroxybenzoate + dioxygen + NADPH  (intracellular)
   Genes: MetaCyc_GI6U_2729_MONOMER

7. 2,3-dihydroxybenzenesulfonate 2,3-dioxygenase, EC 1.13.11.2
   H2O + 2,3-dihydroxybenzenesulfonate + dioxygen <=> 2 H(+) + (3E)-2-oxohex-3-enedioate + HSO(3)(-)  (intracellular)
   Genes: MetaCyc_GI6U_2728_MONOMER

8. 2-Hydroxymuconate semialdehyde:NAD+ 6-oxidoreductase, EC 1.2.1.-, 1.2.1.32, 1.2.1.85
   2-Hydroxymuconate semialdehyde + H2O + NAD(+) <=> H(+) + NADH(2-) + (3E)-2-oxohex-3-enedioate  (intracellular)
   Genes: MetaCyc_GI6U_1364_MONOMER

9. acetaldehyde:NAD+ oxidoreductase (CoA-acetylating), EC 1.2.1.10
   H(+) + NADH(2-) + acetyl-CoA(4-) <=> CoA + acetaldehyde + NAD(+)  (intracellular)
   Genes: MetaCyc_GI6U_787_MONOMER or MetaCyc_GI6U_1135_MONOMER or MetaCyc_GI6U_1405_MONOMER

10. Catechol:oxygen 2,3-oxidoreductase (decyclizing), EC 1.13.11.2
   H(+) + 2-Hydroxymuconate semialdehyde <=> H(+) + catechol + dioxygen  (intracellular)
   Genes: MetaCyc_GI6U_2728_MONOMER

11. (S)-3-Hydroxybutanoyl-CoA hydro-lyase, EC 4.2.1.-, 4.2.1.116, 4.2.1.17, 4.2.1.55
   H2O + crotonoyl-CoA(4-) <=> (S)-3-hydroxybutanoyl-CoA(4-)  (intracellular)
   Genes: MetaCyc_GI6U_1246_MONOMER or MetaCyc_GI6U_1838_MONOMER or MetaCyc_GI6U_1839_MONOMER or MetaCyc_GI6U_2158_MONOMER or MetaCyc_GI6U_2797_MONOMER

Subsystem: Benzoate degradation